One subsystem of SRR9274807.asm1 (Gibbons-Lab/2021_microbiome_course_data), a genome-scale metabolic model of an organism or community that the file does not name: 3 reactions and 4 genes.
The model file names no subsystems; reactions are grouped by the subsystem or pathway that their identifiers have in BiGG, VMH, KEGG or MetaCyc, so a group may be only a fragment of its pathway.

1. Phosphoribosylamine---glycine ligase, EC 6.3.4.13
   ATP + Glycine + 5-Phospho-beta-D-ribosylamine <-> ADP + N1-(5-Phospho-D-ribosyl)glycinamide + H+ + Phosphate  (cytosol)
   Genes: k141_8_130

2. Phosphoribosylformylglycinamidine cyclo-ligase, EC 6.3.3.1
   ATP + 2-(Formamido)-N1-(5-phospho-D-ribosyl)acetamidine -> ADP + 5-amino-1-(5-phospho-D-ribosyl)imidazole + Phosphate + H+  (cytosol)
   Genes: k141_8_129

3. Phosphoribosylaminoimidazole carboxylase  ATP dependent
   5-amino-1-(5-phospho-D-ribosyl)imidazole + ATP + CO2 + H2O -> 5-amino-1-(5-phospho-D-ribosyl)imidazole-4-carboxylate + ADP + 2 H+ + Phosphate  (cytosol)
   Genes: k141_8_136 and k141_8_137

Genes: k141_8_136, k141_8_137, k141_8_130, k141_8_129

Subsystem: Purine metabolism (De novo)